Pathway: Pyruvate metabolism - Yersinia enterocolitica WA
KEGG pathway yew00620
Organism: Yersinia enterocolitica WA (Prokaryotes > Bacteria > Enterobacteria > Yersinia)
Derived from the reference map by orthology, which does not show that the pathway is active here.
Class: Metabolism > Carbohydrate metabolism

Pyruvate oxidation, pyruvate => acetyl-CoA (module M00307, complete in this genome)
Step 1: Pyruvate + Thiamin diphosphate => 2-(alpha-Hydroxyethyl)thiamine diphosphate. Pyruvate + Thiamin diphosphate <=> 2-(alpha-Hydroxyethyl)thiamine diphosphate + CO2 (R00014, EC 1.2.4.1). Catalysed by pyruvate dehydrogenase E1 component: aceE (CH47_2785).
Step 2: 2-(alpha-Hydroxyethyl)thiamine diphosphate + Enzyme N6-(lipoyl)lysine <=> [Dihydrolipoyllysine-residue acetyltransferase] S-acetyldihydrolipoyllysine + Thiamin diphosphate (R03270, EC 1.2.4.1). Catalysed by pyruvate dehydrogenase E1 component: aceE.
Step 3: [Dihydrolipoyllysine-residue acetyltransferase] S-acetyldihydrolipoyllysine <=> Acetyl-CoA + Enzyme N6-(dihydrolipoyl)lysine. Acetyl-CoA + Enzyme N6-(dihydrolipoyl)lysine <=> CoA + [Dihydrolipoyllysine-residue acetyltransferase] S-acetyldihydrolipoyllysine (R02569, EC 2.3.1.12). Catalysed by pyruvate dehydrogenase E2 component (dihydrolipoyllysine-residue acetyltransferase): aceF (CH47_2784).
Alternative to steps 1-3: Pyruvate => Acetyl-CoA. Pyruvate + CoA + NAD+ <=> Acetyl-CoA + CO2 + NADH + H+ (R00209, EC 1.2.1.104). Catalysed by pyruvate dehydrogenase E1 component: aceE; dihydrolipoyl dehydrogenase: lpdA (CH47_2783), CH47_3366; pyruvate dehydrogenase E2 component (dihydrolipoyllysine-residue acetyltransferase): aceF. Alternatively: 2 Reduced ferredoxin + Acetyl-CoA + CO2 + 2 H+ <=> 2 Oxidized ferredoxin + Pyruvate + CoA (R01196, EC 1.2.7.1). Catalysed by pyruvate-ferredoxin/flavodoxin oxidoreductase: nifJ (CH47_1534). Alternatively: Pyruvate + CoA + Oxidized flavodoxin <=> Acetyl-CoA + CO2 + Reduced flavodoxin (R10866, EC 1.2.8.1). Catalysed by pyruvate-ferredoxin/flavodoxin oxidoreductase: nifJ.
Step 4: Enzyme N6-(dihydrolipoyl)lysine <=> Enzyme N6-(lipoyl)lysine. Enzyme N6-(dihydrolipoyl)lysine + NAD+ <=> Enzyme N6-(lipoyl)lysine + NADH + H+ (R07618, EC 1.8.1.4). Catalysed by dihydrolipoyl dehydrogenase: lpdA, CH47_3366.

Phosphate acetyltransferase-acetate kinase pathway, acetyl-CoA => acetate (module M00579, complete in this genome)
Step 1: Acetyl-CoA <=> Acetyl phosphate. Acetyl-CoA + Orthophosphate <=> CoA + Acetyl phosphate (R00230, EC 2.3.1.8). Catalysed by phosphate acetyltransferase: pta (CH47_752).
Step 2: Acetyl phosphate <=> Acetate. ATP + Acetate <=> ADP + Acetyl phosphate (R00315, EC 2.7.2.1). Catalysed by acetate kinase: ackA (CH47_753).

CAM (Crassulacean acid metabolism), dark (module M00168, complete in this genome)
Step 1: Phosphoenolpyruvate + CO2 => Oxaloacetate. Orthophosphate + Oxaloacetate <=> H2O + Phosphoenolpyruvate + CO2 (R00345, EC 4.1.1.31). Catalysed by phosphoenolpyruvate carboxylase: CH47_3381.
Step 2: Oxaloacetate <=> (S)-Malate. (S)-Malate + NAD+ <=> Oxaloacetate + NADH + H+ (R00342, EC 1.1.1.37). Catalysed by malate dehydrogenase: mdh (CH47_3061).

Further reactions
(S)-Malate <=> Pyruvate + CO2. (S)-Malate + NADP+ <=> Pyruvate + CO2 + NADPH + H+ (R00216, EC 1.1.1.40). Catalysed by malate dehydrogenase (oxaloacetate-decarboxylating)(NADP+): maeB (CH47_577).
Pyruvate <=> Phosphoenolpyruvate. ATP + Pyruvate + H2O <=> AMP + Phosphoenolpyruvate + Orthophosphate (R00199, EC 2.7.9.2). Catalysed by pyruvate, water dikinase: ppsA (CH47_1612).
Phosphoenolpyruvate => Pyruvate. ATP + Pyruvate <=> ADP + Phosphoenolpyruvate (R00200, EC 2.7.1.40). Catalysed by pyruvate kinase: pyk (CH47_1600), pyk (CH47_1738).
Acetyl phosphate => Acetate. Acetyl phosphate + H2O <=> Acetate + Orthophosphate (R00317, EC 3.6.1.7). Catalysed by acylphosphatase: yccX (CH47_1042).
Acetyl-CoA + Formate <=> Pyruvate. Acetyl-CoA + Formate <=> CoA + Pyruvate (R00212, EC 2.3.1.54). Catalysed by formate C-acetyltransferase: pflB (CH47_3135), pflB (CH47_981).
Acetate <=> Acetyl adenylate. ATP + Acetate <=> Diphosphate + Acetyl adenylate (R00316, EC 6.2.1.1). Catalysed by acetyl-CoA synthetase: acs (CH47_3164).
Acetyl adenylate <=> Acetyl-CoA. Acetyl adenylate + CoA <=> AMP + Acetyl-CoA (R00236, EC 6.2.1.1). Catalysed by acetyl-CoA synthetase: acs.
Acetyl-CoA => (S)-Malate. (S)-Malate + CoA <=> Acetyl-CoA + H2O + Glyoxylate (R00472, EC 2.3.3.9). Catalysed by malate synthase: aceB (CH47_3859).
(S)-Malate <=> Pyruvate. (S)-Malate + NAD+ <=> Pyruvate + CO2 + NADH + H+ (R00214, EC 1.1.1.38). Catalysed by malate dehydrogenase (oxaloacetate-decarboxylating): CH47_2145.
Pyruvate => Acetate. Pyruvate + Ubiquinone + H2O <=> Acetate + Ubiquinol + CO2 (R03145, EC 1.2.5.1). Catalysed by pyruvate dehydrogenase (quinone): poxB (CH47_956).
Acetyl-CoA => Malonyl-CoA. ATP + Acetyl-CoA + HCO3- <=> ADP + Orthophosphate + Malonyl-CoA (R00742, EC 6.4.1.2). Catalysed by acetyl-CoA carboxylase, biotin carboxylase subunit: accC (CH47_3980); acetyl-CoA carboxylase carboxyl transferase subunit alpha: accA (CH47_275); acetyl-CoA carboxylase carboxyl transferase subunit beta: accD (CH47_729); acetyl-CoA carboxylase biotin carboxyl carrier protein: accB (CH47_3981).
Acetyl-CoA => alpha-Isopropylmalate. alpha-Isopropylmalate + CoA <=> Acetyl-CoA + 3-Methyl-2-oxobutanoic acid + H2O (R01213, EC 2.3.3.13). Catalysed by 2-isopropylmalate synthase: leuA (CH47_2826).
Pyruvate <=> (R)-Lactate. (R)-Lactate + Quinone <=> Pyruvate + Hydroquinone (R11591, EC 1.1.5.12). Catalysed by D-lactate dehydrogenase (quinone): CH47_2236.
(R)-Lactate <=> Pyruvate. (R)-Lactate + NAD+ <=> Pyruvate + NADH + H+ (R00704, EC 1.1.1.28). Catalysed by D-lactate dehydrogenase (quinone): CH47_2236; D-lactate dehydrogenase: ldhA (CH47_1530).
Oxaloacetate <=> Phosphoenolpyruvate. ATP + Oxaloacetate <=> ADP + Phosphoenolpyruvate + CO2 (R00341, EC 4.1.1.49). Catalysed by phosphoenolpyruvate carboxykinase (ATP): pckA (CH47_3745).
Phosphoenolpyruvate => Pyruvate. Nucleoside triphosphate + Pyruvate <=> NDP + Phosphoenolpyruvate (R02320, EC 2.7.1.40). Catalysed by pyruvate kinase: pyk.
(S)-Malate <=> Fumarate. (S)-Malate <=> Fumarate + H2O (R01082, EC 4.2.1.2). Catalysed by fumarate hydratase, class I: fumA (CH47_2671), fumB (CH47_3695); fumarate hydratase, class II: fumC (CH47_1452).
Fumarate => Succinate. Quinone + Succinate <=> Hydroquinone + Fumarate (R02164, EC 1.3.5.1). Catalysed by succinate dehydrogenase flavoprotein subunit: frdA (CH47_3110); succinate dehydrogenase iron-sulfur subunit: frdB (CH47_3111); succinate dehydrogenase subunit C: frdC (CH47_3112); succinate dehydrogenase subunit D: frdD (CH47_3113).
Ethanol <=> Acetaldehyde. Ethanol + NADP+ <=> Acetaldehyde + NADPH + H+ (R00746, EC 1.1.1.2). Catalysed by alcohol dehydrogenase (NADP+): CH47_4076.
Acetaldehyde <=> Acetyl-CoA. Acetaldehyde + CoA + NAD+ <=> Acetyl-CoA + NADH + H+ (R00228, EC 1.2.1.10). Catalysed by acetaldehyde dehydrogenase / alcohol dehydrogenase: adhE (CH47_1667).
Ethanol <=> Acetaldehyde. Ethanol + NAD+ <=> Acetaldehyde + NADH + H+ (R00754, EC 1.1.1.1). Catalysed by S-(hydroxymethyl)glutathione dehydrogenase / alcohol dehydrogenase: CH47_2172; acetaldehyde dehydrogenase / alcohol dehydrogenase: adhE.
(R)-S-Lactoylglutathione => (R)-Lactate. (R)-S-Lactoylglutathione + H2O <=> Glutathione + (R)-Lactate (R01736, EC 3.1.2.6). Catalysed by hydroxyacylglutathione hydrolase: CH47_1007, gloB (CH47_321).
(R)-Lactaldehyde <=> Methylglyoxal. (R)-Lactaldehyde + NAD+ <=> Methylglyoxal + NADH + H+ (R02527, EC 1.1.1.79). Catalysed by glyoxylate/hydroxypyruvate reductase: ghrA (CH47_1772).
(R)-S-Lactoylglutathione <=> Methylglyoxal. (R)-S-Lactoylglutathione <=> Glutathione + Methylglyoxal (R02530, EC 4.4.1.5). Catalysed by lactoylglutathione lyase: gloA (CH47_1585).

Other genes on the map
ghrB (CH47_3569): glyoxylate/hydroxypyruvate reductase B [K00090; EC 1.1.1.79, 1.1.1.81, 1.1.1.215]
CH47_1720: fumarylacetoacetate (FAA) hydrolase family protein [K29029; EC 5.3.2.2]

Modules complete in this genome
Phosphate acetyltransferase-acetate kinase pathway, acetyl-CoA => acetate (M00579)
CAM (Crassulacean acid metabolism), dark (M00168)
Pyruvate oxidation, pyruvate => acetyl-CoA (M00307)
